# Cardiolipin Biosynthesis CL(a-15:0/16:0/a-17:0/20:0) (SMP0235010)

Organism: Homo sapiens
Category: Metabolite Pathway / Metabolic

## Summary
Cardiolipin (CL) is an important component of the inner mitochondrial membrane where it constitutes about 20% of the total lipid composition. It is essential for the optimal function of numerous enzymes that are involved in mitochondrial energy metabolism (Wikipedia). Cardiolipin biosynthesis occurs mainly in the mitochondria, but there also exists an alternative synthesis route for CDP-diacylglycerol that takes place in the endoplasmic reticulum. This second route may supplement this pathway. All membrane-localized enzymes are coloured dark green in the image. First, dihydroxyacetone phosphate (or glycerone phosphate) from glycolysis is used by the cytosolic enzyme glycerol-3-phosphate dehydrogenase [NAD(+)] to synthesize sn-glycerol 3-phosphate. Second, the mitochondrial outer membrane enzyme glycerol-3-phosphate acyltransferase esterifies an acyl-group to the sn-1 position of sn-glycerol 3-phosphate to form 1-acyl-sn-glycerol 3-phosphate (lysophosphatidic acid or LPA). Third, the enzyme 1-acyl-sn-glycerol-3-phosphate acyltransferase converts LPA into phosphatidic acid (PA or 1,2-diacyl-sn-glycerol 3-phosphate) by esterifying an acyl-group to the sn-2 position of the glycerol backbone. PA is then transferred to the inner mitochondrial membrane to continue cardiolipin synthesis. Fourth, magnesium-dependent phosphatidate cytidylyltransferase catalyzes the conversion of PA into CDP-diacylglycerol. Fifth, CDP-diacylglycerol--glycerol-3-phosphate 3-phosphatidyltransferase synthesizes phosphatidylglycerophosphate (PGP). Sixth, phosphatidylglycerophosphatase and protein-tyrosine phosphatase dephosphorylates PGP to form phosphatidylglycerol (PG). Last, cardiolipin synthase catalyzes the synthesis of cardiolipin by transferring a phosphatidyl group from a second CDP-diacylglycerol to PG. It requires a divalent metal cation cofactor.

## Proteins
Glycerol-3-phosphate dehydrogenase [NAD(+)], cytoplasmic (GPD1, P21695); 1-Acyl-sn-glycerol-3-phosphate acyltransferase epsilon (AGPAT5, Q9NUQ2); Phosphatidate cytidylyltransferase 2 (CDS2, O95674); CDP-diacylglycerol--glycerol-3-phosphate 3-phosphatidyltransferase, mitochondrial (PGS1, Q32NB8); Phosphatidylglycerophosphatase and protein-tyrosine phosphatase 1 (PTPMT1, Q8WUK0); Cardiolipin synthase (CRLS1, Q9UJA2); Glycerol-3-phosphate acyltransferase

## Genes in the diagram
GPAM

## Metabolites
Anteisopentadecanoyl-CoA; Coenzyme A; Cytidine monophosphate; Cytidine triphosphate; Dihydroxyacetone phosphate; Glycerol 3-phosphate; Hydrogen Ion; NAD; NADH; PG(16:0/16:0); Phosphate; Pyrophosphate; Water

## Reactions among these elements
1. Dihydroxyacetone phosphate + NADH => Glycerol 3-phosphate + NAD; enzyme: Glycerol-3-phosphate dehydrogenase [NAD(+)], cytoplasmic (GPD1)

## References
PMID 16678169, PMID 21173190, PMID 22409430, PMID 18238778, PMID 24549054, PMID 7772607, PMID 14702039, PMID 17974005